KBase model GCF_000231405.2: Glycine, serine and threonine metabolism
Organism: Desulfitobacterium metallireducens DSM 15288
18 reactions and 25 genes.
The model file names no subsystems; reactions are grouped by the subsystem or pathway that their identifiers have in BiGG, VMH, KEGG or MetaCyc, so a group may be only a fragment of its pathway.

1. ATP:L-aspartate 4-phosphotransferase (rxn00337_c0), EC 2.7.2.4
   ATP + L-Aspartate ⇌ ADP + 4-Phospho-L-aspartate  (cytosol)
   Genes: DESME_RS08085 and DESME_RS10695

2. L-Aspartate-4-semialdehyde:NADP+ oxidoreductase (phosphorylating) (rxn01643_c0), EC 1.2.1.11
   NADPH + H+ + 4-Phospho-L-aspartate → NADP + Phosphate + L-Aspartate4-semialdehyde  (cytosol)
   Genes: DESME_RS10700

3. L-Homoserine:NAD+ oxidoreductase (rxn01301_c0), EC 1.1.1.3
   NAD + L-Homoserine ⇌ NADH + H+ + L-Aspartate4-semialdehyde  (cytosol)
   Genes: DESME_RS05470

4. L-Homoserine:NADP+ oxidoreductase (rxn01302_c0), EC 1.1.1.3
   NADP + L-Homoserine ⇌ NADPH + H+ + L-Aspartate4-semialdehyde  (cytosol)
   Genes: DESME_RS05470

5. ATP:(R)-glycerate 3-phosphotransferase (rxn01102_c0), EC 2.7.1.31
   ATP + Glycerate ⇌ ADP + H+ + 3-Phosphoglycerate  (cytosol)
   Genes: DESME_RS08380 and DESME_RS06385

6. 3-Phospho-D-glycerate:NAD+ 2-oxidoreductase (rxn01101_c0), EC 1.1.1.95
   NAD + 3-Phosphoglycerate ⇌ NADH + H+ + 3-Phosphonooxypyruvate  (cytosol)
   Genes: DESME_RS05200 and DESME_RS05020 and DESME_RS14285

7. 3-Phosphoserine:2-oxoglutarate aminotransferase (rxn02914_c0), EC 2.6.1.52
   2-Oxoglutarate + phosphoserine ⇌ L-Glutamate + 3-Phosphonooxypyruvate  (cytosol)
   Genes: DESME_RS14290

8. ATP:L-homoserine O-phosphotransferase (rxn01300_c0), EC 2.7.1.39
   ATP + L-Homoserine ⇌ ADP + H+ + O-Phospho-L-homoserine  (cytosol)
   Genes: DESME_RS05465

9. O-phospho-L-homoserine phosphate-lyase (adding water;L-threonine-forming) (rxn01069_c0), EC 4.2.3.1, 4.2.99.2
   H2O + O-Phospho-L-homoserine → Phosphate + L-Threonine  (cytosol)
   Genes: DESME_RS05980

10. L-threonine ammonia-lyase (2-oxobutanoate-forming) (rxn00737_c0), EC 4.3.1.19
   L-Threonine → NH3 + 2-Oxobutyrate  (cytosol)
   Genes: DESME_RS03015

11. L-threonine acetaldehyde-lyase (glycine-forming) (rxn00541_c0), EC 4.1.2.5
   L-Threonine ⇌ Glycine + Acetaldehyde  (cytosol)
   Genes: DESME_RS07735

12. 5,10-Methylenetetrahydrofolate:glycine hydroxymethyltransferase (rxn00692_c0), EC 2.1.2.1
   H2O + Glycine + 5-10-Methylenetetrahydrofolate ⇌ L-Serine + Tetrahydrofolate  (cytosol)
   Genes: DESME_RS14895

13. L-serine ammonia-lyase (rxn00165_c0), EC 4.2.1.13, 4.3.1.17, 4.3.1.19
   L-Serine ⇌ NH3 + Pyruvate  (cytosol)
   Genes: DESME_RS11350 and DESME_RS11355

14. L-serine hydro-lyase [adding 1-C-(indol-3-yl)glycerol 3-phosphate; L-tryptophan and glyceraldehyde-3-phosphate-forming] (rxn01964_c0), EC 4.2.1.20
   L-Serine + Indoleglycerol phosphate → H2O + L-Tryptophan + Glyceraldehyde3-phosphate  (cytosol)
   Genes: DESME_RS07460 and DESME_RS07465

15. S-aminomethyldihydrolipoylprotein:(6S)-tetrahydrofolate aminomethyltransferase (ammonia-forming) (rxn06600_c0), EC 2.1.2.10
   Tetrahydrofolate + S-Aminomethyldihydrolipoylprotein → NH3 + 5-10-Methylenetetrahydrofolate + Dihydrolipolprotein  (cytosol)
   Genes: DESME_RS11695 and DESME_RS11700

16. dihydrolipoylprotein:NAD+ oxidoreductase (rxn06493_c0), EC 1.8.1.4
   NAD + Dihydrolipolprotein ⇌ NADH + H+ + Lipoylprotein  (cytosol)
   Genes: DESME_RS11905 or DESME_RS11695 or (DESME_RS11695 and DESME_RS11685 and DESME_RS11690)

17. glycine:lipoylprotein oxidoreductase (decarboxylating and acceptor-aminomethylating) (rxn06377_c0), EC 1.4.4.2
   Glycine + H+ + Lipoylprotein → CO2 + S-Aminomethyldihydrolipoylprotein  (cytosol)
   Genes: DESME_RS11685 or DESME_RS11690

18. D-serine ammonia-lyase (rxn00166_c0), EC 4.3.1.18
   D-Serine → NH3 + Pyruvate  (cytosol)
   Genes: DESME_RS06420